# Caprolactam degradation - Actinobacillus suis H91-0380
KEGG pathway asi00930
Organism: Actinobacillus suis H91-0380 (Prokaryotes > Bacteria > other Gammaproteobacteria > Actinobacillus)
The steps and any description are KEGG's general ones. This genome's genes are matched to them by orthology.
Class: Metabolism > Xenobiotics biodegradation and metabolism

Reactions:
epsilon-Caprolactone => 6-Hydroxyhexanoic acid. epsilon-Caprolactone + H2O <=> 6-Hydroxyhexanoic acid (R03751, EC 3.1.1.17). Catalysed by gluconolactonase: ASU2_09995.
5-Carboxy-2-pentenoyl-CoA => (3S)-3-Hydroxyadipyl-CoA. 5-Carboxy-2-pentenoyl-CoA + H2O <=> (3S)-3-Hydroxyadipyl-CoA (R06942, EC 4.2.1.17). Catalysed by 3-hydroxyacyl-CoA dehydrogenase / enoyl-CoA hydratase / 3-hydroxybutyryl-CoA epimerase: ASU2_05250.
(3S)-3-Hydroxyadipyl-CoA => 3-Oxoadipyl-CoA. (3S)-3-Hydroxyadipyl-CoA + NAD+ <=> 3-Oxoadipyl-CoA + NADH + H+ (R06941, EC 1.1.1.35). Catalysed by 3-hydroxyacyl-CoA dehydrogenase / enoyl-CoA hydratase / 3-hydroxybutyryl-CoA epimerase: ASU2_05250.
